AGORA2 Escherichia coli KTE126: Arginine and proline metabolism
Organism: Escherichia coli KTE126
45 reactions and 73 genes.

reaction | equation | compartment | EC | gene rule | PMID
1P4H2CBXLAH: 1-Pyrroline-4-hydroxy-2-carboxylate aminohydrolase (decyclizing) | 1-Pyrroline-4-hydroxy-2-carboxylate + H2O + H+ <=> 2,5-Dioxopentanoate + Ammonium | cytosol | 3.5.4.22 | A1YC_RS15570 | -
5DOAN: 5-deoxyadenosine nuclosidase | 5-Deoxyadenosine + H2O => 5-deoxyribose + Adenine | cytosol | - | - | -
ACONMT: Trans-aconitate methyltransferase | trans-Aconitate + S-Adenosyl-L-methionine => E-3-carboxy-2-pentenedioate 6-methyl ester + S-Adenosyl-L-homocysteine | cytosol | 2.1.1.144 | A1YC_RS10260 or WP_001552879.1 | -
MBPAOMT: S-Adenosyl-L-methionine:[myelin-basic-protein]-arginine N-omega methyltransferase | S-Adenosyl-L-methionine + [Myeline basic protein] L-arginine <=> S-Adenosyl-L-homocysteine + H+ + [Myeline basic protein] N(omega)-methyl-L-arginine | cytosol | - | WP_001552428.1 or WP_016247825.1 | -
ACOTA: acetylornithine transaminase | N(2)-acetyl-L-ornithine + 2-Oxoglutarate <=> 2-acetamido-5-oxopentanoate + L-glutamate | cytosol | 2.6.1.11 | 1182713.3.4755_7.peg | -
GLU5K: glutamate 5-kinase | ATP + L-glutamate => ADP + L-Glutamate 5-phosphate | cytosol | 2.7.2.11 | 1182713.3.1447.peg | -
G5SDr: Glutamate-5-semialdehyde dehydrogenase, reversible | L-Glutamate 5-phosphate + H+ + NADPH <=> L-Glutamate 5-semialdehyde + NADP+ + phosphate | cytosol | 1.2.1.41 | 1182713.3.1448.peg | -
ORNTAC: ornithine transacetylase | N(2)-acetyl-L-ornithine + L-glutamate <=> N-acetyl-L-glutamate(2-) + Ornithine | cytosol | 2.3.1.35 | 1182713.3.4754_17.peg | -
ACGK: acetylglutamate kinase | N-acetyl-L-glutamate(2-) + ATP => N-acetyl-L-gamma-glutamyl phosphate(3-) + ADP | cytosol | 2.7.2.8 | (WP_001295507.1 or A1YC_RS00760) or (A1YC_RS00760 or WP_001295507.1) | -
ARGAMDTR: L-Arginine:glycine amidinotransferase | 4-Aminobutanoate + L-arginine <=> 4-Guanidinobutanoate + Ornithine | cytosol | - | A1YC_RS05445 or A1YC_RS21210 or A1YC_RS00820 or A1YC_RS13815 | -
4GBTAH: 4-Guanidinobutanoate amidinohydrolase | 4-Guanidinobutanoate + H2O <=> 4-Aminobutanoate + Urea | cytosol | - | A1YC_RS15855 or WP_001489599.1 | -
ADMDC: Adenosylmethionine Decarboxylase | S-Adenosyl-L-methionine + H+ => S-Adenosylmethioninamine + CO2 | cytosol | 4.1.1.50 | A1YC_RS20670 | -
ALPHNH: allophanate hydrolase | Allophanate + H2O + 3 H+ => 2 CO2 + 2 Ammonium | cytosol | 3.5.1.54 | A1YC_RS14335 and A1YC_RS14340 | -
AMID: amidase | 4-Guanidinobutanamide + H2O => 4-Guanidinobutanoate + Ammonium | cytosol | 3.5.1.4 | A1YC_RS16255 | -
AMID2: amidase | H2O + 2-Phenylacetamide => Ammonium + phenylacetate | cytosol | 3.5.1.4 | A1YC_RS16255 | -
AMID4: amidase | Acetamide + H2O => Acetate + Ammonium | cytosol | 3.5.1.4 | A1YC_RS16255 | -
AMID5: amidase | Acrylamide + H2O => acrylate + Ammonium | cytosol | 3.5.1.4 | A1YC_RS16255 | -
ARGDA: Arginine deiminase | L-arginine + H2O => L-citrulline + Ammonium | cytosol | 3.5.3.6 | (A1YC_RS22010 or WP_016247719.1) or (A1YC_RS22010 or WP_016247719.1) | -
ARGDC: arginine decarboxylase | L-arginine + H+ => agmatinium(2+) + CO2 | cytosol | 4.1.1.19 | A1YC_RS22680 or A1YC_RS18160 or (WP_000978667.1 or WP_001295380.1) | -
AGMT: agmatinase | agmatinium(2+) + H2O => Putrescine + Urea | cytosol | 3.5.3.11 | WP_000105562.1 or A1YC_RS18150 | -
PSCNABT: Spermidine:putrescine 4-aminobutyltransferase | Putrescine + Spermidine <=> trimethylenediaminium + Homospermidine | cytosol | - | WP_000197205.1 or A1YC_RS00890 | -
PTRCABT: Putrescine:putrescine 4-aminobutyltransferase (ammonia-forming) | 2 Putrescine <=> Homospermidine + Ammonium | cytosol | - | WP_000197205.1 or A1YC_RS00890 | -
PTRCTA: Putrescine Transaminase | 2-Oxoglutarate + Putrescine => 4-Aminobutanal + L-glutamate | cytosol | 2.6.1.29 | WP_001297164.1 or A1YC_RS19015 | -
ARGR: Arginine racemase | L-arginine <=> D-arginine | cytosol | - | A1YC_RS01330 or A1YC_RS05915 | -
AST: Arginine succinyltransferase | L-arginine + Succinyl-CoA => CoA + H+ + N2-Succinyl-L-arginine | cytosol | 2.3.1.109 | WP_000989436.1 or A1YC_RS09355 | -
SADH: Succinylarginine dihydrolase | 2 H2O + 2 H+ + N2-Succinyl-L-arginine => CO2 + 2 Ammonium + N2-Succinyl-L-ornithine | cytosol | 2.6.1.69 | (A1YC_RS09365 or WP_001552952.1) or (WP_016247719.1 or A1YC_RS22010) | -
SOTA: Succinylornithine transaminase | 2-Oxoglutarate + N2-Succinyl-L-ornithine => L-glutamate + N2-Succinyl-L-glutamate 5-semialdehyde | cytosol | 2.6.1.81 | A1YC_RS09350 | -
SGSAD: Succinylglutamic semialdehyde dehydrogenase | H2O + NAD+ + N2-Succinyl-L-glutamate 5-semialdehyde => 2 H+ + NADH + N2-Succinyl-L-glutamate | cytosol | 1.2.1.71 | A1YC_RS09360 | -
SGDS: Succinylglutamate desuccinylase | H2O + N2-Succinyl-L-glutamate => L-glutamate + Succinate | cytosol | 3.5.1.96 | (A1YC_RS09370 or WP_000368502.1) or (A1YC_RS09370 or WP_000368502.1) | -
CBMKr: Carbamate kinase | ATP + CO2 + Ammonium <=> ADP + Carbamoyl phosphate + 2 H+ | cytosol | 2.7.2.2 | WP_001553696.1 or A1YC_RS22015 or WP_000855373.1 or A1YC_RS15055 or WP_000428628.1 or A1YC_RS01460 or A1YC_RS15920 or WP_000037984.1 or WP_000661611.1 | -
ACOCT: N-acetylornithine carbamoyltransferase | N(2)-acetyl-L-ornithine + Carbamoyl phosphate => N-Acetyl-L-citrulline + phosphate | cytosol | 2.1.3.9 | WP_001553695.1 or WP_016247749.1 or A1YC_RS01485 or A1YC_RS05440 or WP_000087285.1 or A1YC_RS18140 | -
CRTNIH: Creatinine iminohydrolase | creatinine + H2O + H+ <=> N-Methylhydantoin + Ammonium | cytosol | - | WP_001176294.1 or A1YC_RS11010 | -
EHGLAT: L-Erythro-4-Hydroxyglutamate:2-Oxoglutarate Aminotransferase | 2-Oxoglutarate + erythro-4-hydroxy-L-glutamate(1-) => 4-hydroxy-2-oxoglutarate(2-) + L-glutamate | cytosol | 2.6.1.1 | A1YC_RS13100 or WP_000462681.1 | -
DDPGA: 2-dehydro-3-deoxy-phosphogluconate aldolase | 4-hydroxy-2-oxoglutarate(2-) <=> glyoxylate + Pyruvate | cytosol | 4.1.2.14 | (A1YC_RS08905 and A1YC_RS08905) or A1YC_RS08905 | -
GGGABADr: gamma-glutamyl-gamma aminobutyric acid dehydrogenase | gamma-glutamyl-gamma-butyraldehyde + H2O + NADP+ <=> gamma-glutamyl-gamma aminobutyric acid + 2 H+ + NADPH | cytosol | 1.2.1.- | WP_001553553.1 or A1YC_RS04045 or WP_001289165.1 | -
GGGABARr: Gamma-glutamyl-gamma aminobutyric acid dehydrogenase, NAD | gamma-glutamyl-gamma-butyraldehyde + H2O + NAD+ <=> gamma-glutamyl-gamma aminobutyric acid + 2 H+ + NADH | cytosol | 1.2.1.- | A1YC_RS04045 or WP_001553553.1 or WP_001289165.1 | -
MTAN: methylthioadenosine nucleosidase | 5-Methylthioadenosine + H2O => 5-Methylthio-D-ribose + Adenine | cytosol | 3.2.2.16 | A1YC_RS20485 and A1YC_RS20485 | -
P5CRyr: L-ProlineNADP+ 5-oxidoreductase | NADP+ + L-proline <=> 1-Pyrroline-5-carboxylate + 2 H+ + NADPH | cytosol | 1.5.1.2 | A1YC_RS15705 or WP_001552508.1 | -
PRO1x: L-ProlineNAD+ 5-Oxidoreductase | NAD+ + L-proline => 1-Pyrroline-5-carboxylate + 2 H+ + NADH | cytosol | 1.5.1.2, 1.5.99.8 | WP_001552508.1 or A1YC_RS15705 | -
PROD2: Proline Dehydrogenase | FAD + L-proline => 1-Pyrroline-5-carboxylate + FADH2 + H+ | cytosol | 1.5.-.-, 1.5.99.8 | A1YC_RS12740 | -
PROD3: Proline dehydrogenase (trans-4-Hydroxy-L-proline) | trans-4-hydroxy-L-proline + FAD <=> L-1-Pyrroline-3-hydroxy-5-carboxylate + FADH2 + H+ | cytosol | 1.5.99.8 | A1YC_RS12740 | -
GSPMDA: Glutathionylspermidine amidase | Glutathionylspermidine + H2O => Reduced glutathione + Spermidine | cytosol | 3.5.1.78 | A1YC_RS18545 | -
GSPMDS: Glutathionylspermidine synthetase | ATP + Reduced glutathione + Spermidine => ADP + Glutathionylspermidine + H+ + phosphate | cytosol | 6.3.1.8 | A1YC_RS18545 | -
SPMDAT1: Spermidine acetyltransferase | Acetyl-CoA + Spermidine => N(1)-acetylspermidinium(2+) + CoA + H+ | cytosol | 2.3.1.57 | WP_001138584.1 or A1YC_RS10105 | -
SPMDAT2: Spermidine acetyltransferase (N8) | Acetyl-CoA + Spermidine => CoA + H+ + N(8)-acetylspermidinium(2+) | cytosol | 2.3.1.57, 2.6.1.29 | A1YC_RS10105 or WP_001138584.1 | -

Genes: A1YC_RS15570, A1YC_RS15855, WP_001489599.1, WP_001295507.1, A1YC_RS00760, WP_001553695.1, WP_016247749.1, A1YC_RS01485, A1YC_RS05440, WP_000087285.1, A1YC_RS18140, A1YC_RS10260, WP_001552879.1, 1182713.3.4755_7.peg, A1YC_RS20670, WP_000105562.1, A1YC_RS18150, A1YC_RS14335, A1YC_RS14340, A1YC_RS16255, A1YC_RS05445, A1YC_RS21210, A1YC_RS00820, A1YC_RS13815, A1YC_RS22010, WP_016247719.1, A1YC_RS22680, A1YC_RS18160, WP_000978667.1, WP_001295380.1, A1YC_RS01330, A1YC_RS05915, WP_000989436.1, A1YC_RS09355, WP_001553696.1, A1YC_RS22015, WP_000855373.1, A1YC_RS15055, WP_000428628.1, A1YC_RS01460, A1YC_RS15920, WP_000037984.1, WP_000661611.1, WP_001176294.1, A1YC_RS11010, A1YC_RS08905, A1YC_RS13100, WP_000462681.1, 1182713.3.1448.peg, WP_001553553.1, A1YC_RS04045, WP_001289165.1, 1182713.3.1447.peg, A1YC_RS18545, WP_001552428.1, WP_016247825.1, A1YC_RS20485, 1182713.3.4754_17.peg, A1YC_RS15705, WP_001552508.1, A1YC_RS12740, WP_000197205.1, A1YC_RS00890, WP_001297164.1, A1YC_RS19015, A1YC_RS09365, WP_001552952.1, A1YC_RS09370, WP_000368502.1, A1YC_RS09360, A1YC_RS09350, WP_001138584.1, A1YC_RS10105